NAD Metabolism in an organism or community that the file does not name
Subsystem of CHCC5614 (Chrats-Melkonian/mi_cheese), a genome-scale metabolic model of an organism or community that the file does not name. It holds 4 reactions and 2 genes.
The model file names no subsystems; reactions are grouped by the subsystem or pathway that their identifiers have in BiGG, VMH, KEGG or MetaCyc, so a group may be only a fragment of its pathway.

- H2O + NMN → Phosphate + N Ribosylnicotinamide C11H15N2O5 in the cytosol. Nicotinamide ribonucleotide phosphohydrolase (EC 3.1.3.5), encoded by CHCC5614_ID_8_93.
- Phosphate + N Ribosylnicotinamide C11H15N2O5 ⇌ H+ + Nicotinamide + Alpha-D-Ribose 1-phosphate in the cytosol. Purine nucleoside phosphorylase (EC 2.4.2.1), encoded by CHCC5614_ID_37_31.
- ATP + Nicotinate D-ribonucleoside → ADP + H+ + Nicotinate D-ribonucleotide in the cytosol. Nicotinate D-ribonucleotide synthase (ATP) (EC 2.7.1.173), encoded by CHCC5614_ID_8_93.
- H2O + Nicotinate D-ribonucleotide → Phosphate + Nicotinate D-ribonucleoside in the cytosol. 5'-nucleotidase (EC 3.1.3.5), encoded by CHCC5614_ID_8_93.